GCF_020709275.1 (pascalaldo/bigg_models_data): Cell Wall/Membrane/Envelope Metabolism
Organism: an organism or community that the file does not name
3 reactions and 3 genes.
The model file names no subsystems; reactions are grouped by the subsystem or pathway that their identifiers have in BiGG, VMH, KEGG or MetaCyc, so a group may be only a fragment of its pathway.

1. Myo-inositol 1-phosphatase (MI1PP_1)
   H2O + 1D-myo-Inositol 1-phosphate => Myo-Inositol + Phosphate  (cytosol)
   Genes: CLOINNGCF_020709275_13435

2. UDP-N-acetylglucosamine diphosphorylase (UAGDP_1)
   N-Acetyl-D-glucosamine 1-phosphate + UTP + H+ => Diphosphate + UDP-N-acetyl-D-glucosamine  (cytosol)
   Genes: CLOINNGCF_020709275_02985

3. UDP-N-acetylglucosamine 1-carboxyvinyltransferase (UAGCVT_1)
   Phosphoenolpyruvate + UDP-N-acetyl-D-glucosamine => Phosphate + UDP-N-acetyl-3-O-(1-carboxyvinyl)-D-glucosamine  (cytosol)
   Genes: CLOINNGCF_020709275_14065